AGORA2 Cronobacter sakazakii 696: Thiamine metabolism
Organism: Cronobacter sakazakii 696
9 reactions and 15 genes.

reaction | equation | compartment | EC | gene rule | PMID
THZPSN: thiazole phosphate synthesis | ATP + L-cysteine + 1-deoxy-D-xylulose 5-phosphate + L-tyrosine → 4-Hydroxy-benzyl alcohol + 4-Methyl-5-(2-phosphoethyl)-thiazole + L-alanine + AMP + CO2 + H2O + H+ + Diphosphate | cytosol | - | unknown genes and (WP_007872682.1 or BN128_RS21850) and BN128_RS21840 and (BN128_RS21845 or thiS [WP_004388106.1]) and unknown gene | -
TMPPP: thiamine-phosphate diphosphorylase | 2-Methyl-4-amino-5-hydroxymethylpyrimidine diphosphate + 4-Methyl-5-(2-phosphoethyl)-thiazole + H+ → Diphosphate + Thiamin monophosphate | cytosol | 2.5.1.3 | BN128_RS21855 | -
THMP: Thiamin Phosphatase | H2O + Thiamin monophosphate → phosphate + Thiamin | cytosol | 3.1.3.1, 3.1.3.100, 3.1.3.2 | otsB [WP_007850904.1] | -
TMK: thiamine kinase | ATP + Thiamin → ADP + H+ + Thiamin monophosphate | cytosol | 2.7.1.89 | BN128_RS07150 or WP_007866826.1 | -
TMPK: thiamine-phosphate kinase | ATP + Thiamin monophosphate → ADP + Thiamine diphosphate | cytosol | 2.7.4.16 | BN128_RS03060 | -
TMN: thiaminase | H2O + Thiamin → 4-Amino-5-hydroxymethyl-2-methylpyrimidine + 4-Methyl-5-(2-hydroxyethyl)-thiazole + H+ | cytosol | 3.5.99.2 | BN128_RS04240 or nagB [WP_007670385.1] | -
HMPK1: hydroxymethylpyrimidine kinase (ATP) | 4-Amino-5-hydroxymethyl-2-methylpyrimidine + ATP → 4-Amino-2-methyl-5-phosphomethylpyrimidine + ADP + H+ | cytosol | 2.7.1.49 | BN128_RS12710 | -
PMPK: phosphomethylpyrimidine kinase | 4-Amino-2-methyl-5-phosphomethylpyrimidine + ATP → 2-Methyl-4-amino-5-hydroxymethylpyrimidine diphosphate + ADP | cytosol | 2.7.4.7 | BN128_RS12710 | -
HETZK: hydroxyethylthiazole kinase | 4-Methyl-5-(2-hydroxyethyl)-thiazole + ATP → 4-Methyl-5-(2-phosphoethyl)-thiazole + ADP + H+ | cytosol | 2.7.1.50 | BN128_RS12715 or WP_007869266.1 | -